Roseibacterium-elongatum (paromita98/RECONSTRUCTION-OF-GENOME-SCALE-METABOLIC-MODEL): PWY-8427
Organism: Roseicyclus elongatus
25 reactions and 3 genes.

1. (3R)-3-Hydroxybutanoyl-[acyl-carrier-protein] hydro-lyase, EC 4.2.1.59, 4.2.1.58, 4.2.1.60, 4.2.1.61
   (R)-3-Hydroxybutanoyl-[acyl-carrier protein] → H2O + But-2-enoyl-[acyl-carrier protein]  (cytosol)

2. 3-hydroxyacyl-[acyl-carrier-protein] dehydratase (n-C4:0), EC 4.2.1.59, 4.2.1.58, 4.2.1.60, 4.2.1.61
   (R)-3-Hydroxyacyl-[acyl-carrier protein] ⇌ H2O + But-2-enoyl-[acyl-carrier protein]  (cytosol)

3. (3R)-3-Hydroxybutanoyl-[acyl-carrier-protein] hydro-lyase, EC 2.3.1.86
   D-3-Hydroxyhexanoyl-[acp] ⇌ H2O + (2E)-Hexenoyl-[acp]  (cytosol)
   Genes: NZ_CP004372_1_564918_566282 or NZ_CP004372_1_686405_685023

4. (3R)-3-Hydroxypalmitoyl-[acyl-carrier-protein] hydro-lyase, EC 2.3.1.86
   R-3-hydroxypalmitoyl-acyl-carrierprotein- ⇌ H2O + (2E)-Hexadecenoyl-[acp]  (cytosol)
   Genes: NZ_CP004372_1_564918_566282 or NZ_CP004372_1_686405_685023

5. (3R)-3-Hydroxybutanoyl-[acyl-carrier-protein] hydro-lyase, EC 2.3.1.86
   (R)-3-Hydroxyoctanoyl-[acyl-carrier protein] → H2O + (2E)-Octenoyl-[acp]  (cytosol)
   Genes: NZ_CP004372_1_564918_566282 or NZ_CP004372_1_686405_685023

6. (3R)-3-Hydroxypalmitoyl-[acyl-carrier-protein] hydro-lyase, EC 2.3.1.86
   HMA ⇌ H2O + (2E)-Tetradecenoyl-[acp]  (cytosol)
   Genes: NZ_CP004372_1_564918_566282 or NZ_CP004372_1_686405_685023

7. (3R)-3-Hydroxypalmitoyl-[acyl-carrier-protein]:NADP+ oxidoreductase, EC 1.1.1.100
   NADP + R-3-hydroxypalmitoyl-acyl-carrierprotein- ⇌ H+ + NADPH + 3-oxohexadecanoyl-acp  (cytosol)
   Genes: NZ_CP004372_1_2314027_2314761 or NZ_CP004372_1_564918_566282 or NZ_CP004372_1_686405_685023

8. (3R)-3-Hydroxyhexanoyl-[acyl-carrier-protein]:NADP+ oxidoreductase, EC 1.1.1.100
   NADP + D-3-Hydroxyhexanoyl-[acp] ⇌ H+ + NADPH + 3-Oxohexanoyl-[acp]  (cytosol)
   Genes: NZ_CP004372_1_2314027_2314761 or NZ_CP004372_1_564918_566282 or NZ_CP004372_1_686405_685023

9. (3R)-3-Hydroxydecanoyl-[acyl-carrier-protein]:NADP+ oxidoreductase, EC 1.1.1.100
   H+ + NADPH + 3-oxodecanoyl-acp → NADP + (R)-3-Hydroxydecanoyl-[acyl-carrier protein]  (cytosol)
   Genes: NZ_CP004372_1_2314027_2314761 or NZ_CP004372_1_564918_566282 or NZ_CP004372_1_686405_685023

10. (3R)-3-Hydroxybutanoyl-[acyl-carrier-protein] hydro-lyase, EC 2.3.1.86
   (R)-3-Hydroxydecanoyl-[acyl-carrier protein] ⇌ H2O + (2E)-Decenoyl-[acp]  (cytosol)
   Genes: NZ_CP004372_1_564918_566282 or NZ_CP004372_1_686405_685023

11. (3R)-3-Hydroxybutanoyl-[acyl-carrier protein]:NADP+ oxidoreductase, EC 1.1.1.100
   NADP + (R)-3-Hydroxybutanoyl-[acyl-carrier protein] ⇌ H+ + NADPH + Acetoacetyl-ACP  (cytosol)
   Genes: NZ_CP004372_1_2314027_2314761 or NZ_CP004372_1_564918_566282 or NZ_CP004372_1_686405_685023

12. (3R)-3-Hydroxydodecanoyl-[acyl-carrier-protein]:NADP+ oxidoreductase, EC 1.1.1.100
   NADP + D-3-Hydroxydodecanoyl-[acp] ⇌ H+ + NADPH + 3-oxododecanoyl-acp  (cytosol)
   Genes: NZ_CP004372_1_2314027_2314761 or NZ_CP004372_1_564918_566282 or NZ_CP004372_1_686405_685023

13. (3R)-3-Hydroxyoctanoyl-[acyl-carrier-protein]:NADP+ oxidoreductase, EC 1.1.1.100
   NADP + (R)-3-Hydroxyoctanoyl-[acyl-carrier protein] ⇌ H+ + NADPH + 3-oxooctanoyl-acp  (cytosol)
   Genes: NZ_CP004372_1_2314027_2314761 or NZ_CP004372_1_564918_566282 or NZ_CP004372_1_686405_685023

14. (3R)-3-Hydroxytetradecanoyl-[acyl-carrier-protein]:NADP+ oxidoreductase, EC 1.1.1.100
   NADP + HMA ⇌ H+ + NADPH + 3-oxotetradecanoyl-acp  (cytosol)
   Genes: NZ_CP004372_1_2314027_2314761 or NZ_CP004372_1_564918_566282 or NZ_CP004372_1_686405_685023

15. (3R)-3-Hydroxypalmitoyl-[acyl-carrier protein] hydro-lyase, EC 4.2.1.59, 4.2.1.58, 4.2.1.60, 4.2.1.61
   R-3-hydroxypalmitoyl-acyl-carrierprotein- ⇌ H2O + 2-Hexadecenoyl-[acyl-carrier protein]  (cytosol)

16. 3-oxoacyl-[acyl-carrier-protein] reductase (n-C12:1), EC 1.1.1.100
   H+ + NADPH + 3-oxo-cis-dodec-5-enoyl-[acyl-carrier protein] ⇌ NADP + (R)-3-hydroxy-cis-dodec-5-enoyl-[acyl-carrier protein]  (cytosol)
   Genes: NZ_CP004372_1_2314027_2314761

17. 3-hydroxyacyl-[acyl-carrier-protein] dehydratase (n-C12:1), EC 4.2.1.59, 4.2.1.58, 4.2.1.60, 4.2.1.61
   (R)-3-hydroxy-cis-dodec-5-enoyl-[acyl-carrier protein] → H2O + trans-3-cis-5-dodecenoyl-[acyl-carrier protein]  (cytosol)

18. 3-oxoacyl-[acyl-carrier-protein] reductase (n-C14:1), EC 1.1.1.100
   H+ + NADPH + 3-oxo-cis-myristol-7-eoyl-[acyl-carrier protein] ⇌ NADP + (R)-3-hydroxy-cis-myristol-7-eoyl-[acyl-carrier protein]  (cytosol)
   Genes: NZ_CP004372_1_2314027_2314761

19. 3-hydroxyacyl-[acyl-carrier-protein] dehydratase (n-C14:1), EC 4.2.1.59, 4.2.1.58, 4.2.1.60, 4.2.1.61
   (R)-3-hydroxy-cis-myristol-7-eoyl-[acyl-carrier protein] → H2O + trans-3-cis-7-myristoleoyl-[acyl-carrier protein]  (cytosol)

20. 3-oxoacyl-[acyl-carrier-protein] reductase (n-C16:1), EC 1.1.1.100
   H+ + NADPH + 3-oxo-cis-palm-9-eoyl-[acyl-carrier protein] ⇌ NADP + (R)-3-hydroxy-cis-palm-9-eoyl-[acyl-carrier protein]  (cytosol)
   Genes: NZ_CP004372_1_2314027_2314761

21. 3-hydroxyacyl-[acyl-carrier-protein] dehydratase (n-C16:1), EC 4.2.1.59, 4.2.1.58, 4.2.1.60, 4.2.1.61
   (R)-3-hydroxy-cis-palm-9-eoyl-[acyl-carrier protein] → H2O + trans-3-cis-9-palmitoleoyl-[acyl-carrier protein]  (cytosol)

22. 3-oxoacyl-[acyl-carrier-protein] reductase (n-C18:0), EC 1.1.1.100
   H+ + NADPH + 3-Oxooctadecanoyl-[acyl-carrier protein] ⇌ NADP + R-3-Hydroxyoctadecanoyl-acyl-carrierprotein-  (cytosol)
   Genes: NZ_CP004372_1_2314027_2314761

23. 3-hydroxyacyl-[acyl-carrier-protein] dehydratase (n-C18:0), EC 4.2.1.59, 4.2.1.58, 4.2.1.60, 4.2.1.61
   R-3-Hydroxyoctadecanoyl-acyl-carrierprotein- → H2O + trans-octadec-2-enoyl-[acyl-carrier protein]  (cytosol)

24. 3-oxoacyl-[acyl-carrier-protein] reductase (n-C18:1), EC 1.1.1.100
   H+ + NADPH + 3-oxo-cis-vacc-11-enoyl-[acyl-carrier protein] ⇌ NADP + (R)-3-hydroxy-cis-vacc-11-enoyl-[acyl-carrier protein]  (cytosol)
   Genes: NZ_CP004372_1_2314027_2314761

25. 3-hydroxyacyl-[acyl-carrier-protein] dehydratase (n-C18:1), EC 4.2.1.59, 4.2.1.58, 4.2.1.60, 4.2.1.61
   (R)-3-hydroxy-cis-vacc-11-enoyl-[acyl-carrier protein] → H2O + trans-3-cis-11-vacceoyl-[acyl-carrier protein]  (cytosol)

Genes: NZ_CP004372_1_564918_566282, NZ_CP004372_1_686405_685023, NZ_CP004372_1_2314027_2314761